Glycine, serine, alanine, and threonine metabolism in Lachnospiraceae bacterium 3 1 46FAA
Subsystem of AGORA2 Lachnospiraceae bacterium 3 1 46FAA, a genome-scale metabolic model of Lachnospiraceae bacterium 3 1 46FAA, version 2.01. It holds 9 reactions and 10 genes.
Reactions are grouped by the subsystem they have in other AGORA2 strains.

reaction | equation | compartment | EC | gene rule | PMID
aspartate kinase, irreversible | L-aspartate + ATP → 4-Phospho-L-aspartate + ADP | cytoplasm | - | HMPREF1025_RS10380 | -
aspartate-semialdehyde dehydrogenase | L-Aspartate 4-semialdehyde + NADP+ + phosphate ⇌ 4-Phospho-L-aspartate + H+ + NADPH | cytoplasm | 1.2.1.11 | HMPREF1025_RS13760 | -
Glycine Hydroxymethyltransferase, Reversible | L-serine + 5,6,7,8-Tetrahydrofolate ⇌ Glycine + H2O + 5,10-Methylenetetrahydrofolate | cytoplasm | 2.1.2.1 | HMPREF1025_RS00710 | -
homoserine dehydrogenase (NADH) | L-homoserine + NAD+ ⇌ L-Aspartate 4-semialdehyde + H+ + NADH | cytoplasm | 1.1.1.3 | HMPREF1025_RS14370 or HMPREF1025_RS12195 | -
homoserine dehydrogenase (NADPH) | L-homoserine + NADP+ ⇌ L-Aspartate 4-semialdehyde + H+ + NADPH | cytoplasm | 1.1.1.3 | HMPREF1025_RS12195 or HMPREF1025_RS14370 | -
3-Phospho-D-glycerateNAD+ 2-oxidoreductase | 3-Phospho-D-glycerate + NAD+ ⇌ 3-phosphonatooxypyruvate(3-) + H+ + NADH | cytoplasm | 1.1.1.95 | HMPREF1025_RS04955 or HMPREF1025_RS09385 | -
Phosphoserine Transaminase | 3-phosphonatooxypyruvate(3-) + L-glutamate → 2-Oxoglutarate + O-Phospho-L-serine | cytoplasm | 2.6.1.52 | HMPREF1025_RS09380 | -
Threonine Synthase | H2O + O-phosphonato-L-homoserine(2-) → phosphate + L-threonine | cytoplasm | 4.2.3.1 | HMPREF1025_RS13740 | -
L-Threonine Deaminase | L-threonine → 2-Oxobutanoate + Ammonium | cytoplasm | 4.3.1.19 | HMPREF1025_RS09460 | -